Cell wall biosynthesis in Bacillus cereus VD200
Subsystem of AGORA2 Bacillus cereus VD200, a genome-scale metabolic model of Bacillus cereus VD200, version 2.01. It holds 86 reactions and 65 genes.

1. dTDP-4-amino-4,6-dideoxy-D-glucose ammonia-lyase(dTDP-3-oxo-4,6-dideoxy-D-glucose-forming) (ADDGAL)
   dTDP-4-amino-4,6-dideoxy-D-galactose ⇌ dTDP-3-oxo-4,6-dideoxy-D-glucose + Ammonium  (cytosol)
   Genes: IKG_RS04095 or WP_000960314.1

2. R07384 (CDPEAS)
   CMP + 2 H+ + Plasmenylethanolamine ⇌ 1-Alkenyl-2-acylglycerol + CDP-ethanolamine(1-)  (cytosol)
   Genes: IKG_RS19225 or WP_000893060.1

3. Plasmenylethanolamine ethanolamine phosphohydrolase (PLASMETHAPH)
   H2O + Plasmenylethanolamine ⇌ 1-Alkenyl-2-acylglycerol + O-phosphonatoethanaminium(1-)  (cytosol)
   Genes: WP_000730995.1

4. CDP-glycerol polyglycerophosphate glycerophosphotransferase (CDPGLYCGPT)
   N-Acetyl-beta-D-mannosaminyl-1,4-N-acetyl-D- glucosaminyldiphosphoundecaprenol + 45 CDPglycerol ⇌ 45 CMP + 45 H+ + Prenol-45n teichoic acid  (cytosol)
   Genes: unknown gene and IKG_RS26465

5. D-alanine-polyphosphoribitol ligase (ALAPGPL)
   45 D-alanine + 45 ATP + Prenol-45n teichoic acid → 45 AMP + 45 H2O + 45 Diphosphate + Prenol-45n teichoic acid-alanine substituted  (cytosol)
   Genes: (IKG_RS06555 or IKG_RS13580) and IKG_RS06565 and (IKG_RS29350 or IKG_RS06570) and (IKG_RS06560 or WP_000807310.1)

6. Teichoic acid D-alanine substituted export (TECAAE)
   Peptidoglycan polymer (n-1 subunits) + Prenol-45n teichoic acid-alanine substituted ⇌ glycerol teichoic acid (n=45), linked, D-ala substituted + Undecaprenyl phosphate  (cytosol)

7. UDP-N-acetylglucosamine:undecaprenylphosphate N-acetylglucosamine -1-phosphate transferase (ACGAMT), EC 2.7.8.33
   UDP-N-acetyl-alpha-D-glucosamine(2-) + Undecaprenyl phosphate → UMP + Undecaprenyl diphospho N-acetyl-glucosamine  (cytosol)
   Genes: IKG_RS26130

8. Minor teichoic acid synthesis (n=30) (TECA4S)
   H2O + 30 UDP-N-acetyl-D-galactosamine(2-) + 30 UDPglucose ⇌ minor teichoic acid (acetylgalactosamine glucose phosphate, n=30) + 30 UDP + 30 UMP  (cytosol)

9. teichuronic acid n=45 unlinked GalNAc-GlcA repeated (TEICH45)
   45 UDP-N-acetyl-D-galactosamine(2-) + 45 UDP-D-glucuronate ⇌ 45 H+ + teichuronic acid (GlcA + GalNac, 45 repeating unit) + 45 UDP + 45 UMP  (cytosol)
   Genes: unknown genes and IKG_RS07670 and IKG_RS07665

10. phospho-N-acetylmuramoyl-pentapeptide-transferase (gamma-glutamate) (PAPPT2), EC 2.7.8.13
   UDP-N-acetylmuramoyl-L-alanyl-gamma-D-glutamyl-L-lysyl-D-alanyl-D-alanine + Undecaprenyl phosphate → Undecaprenyl-diphospho-N-acetylmuramoyl-L-alanyl-gamma-D-glutamyl-L-lysyl-D-alanyl-D-alanine + UMP  (cytosol)
   Genes: IKG_RS19225 or WP_000893060.1

11. UDP-N-acetylglucosamine-N-acetylmuramyl-(pentapeptide)pyrophosphoryl-undecaprenol N-acetylglucosamine transferase (UAGPT2), EC 2.4.1.227
   Undecaprenyl-diphospho-N-acetylmuramoyl-L-alanyl-gamma-D-glutamyl-L-lysyl-D-alanyl-D-alanine + UDP-N-acetyl-alpha-D-glucosamine(2-) → H+ + Undecaprenyl-diphospho-N-acetylmuramoyl-(N-acetylglucosamine)-L-alanyl-gamma-D-glutamyl-L-lysyl-D-alanyl-D-alanine + UDP  (cytosol)
   Genes: IKG_RS18390 or IKG_RS19210 or WP_000047559.1 or IKG_RS21440 or WP_000724776.1 or WP_025689214.1

12. glutamine synthetase (uaaGgla) (GLNSP2), EC 6.3.1.2
   ATP + Ammonium + Undecaprenyl-diphospho-N-acetylmuramoyl-(N-acetylglucosamine)-L-alanyl-gamma-D-glutamyl-L-lysyl-D-alanyl-D-alanine → ADP + H+ + phosphate + Undecaprenyl-diphospho-N-acetylmuramoyl-(N-acetylglucosamine)-L-alanyl-D-isoglutaminyl-L-lysyl-D-alanyl-D-alanine  (cytosol)
   Genes: IKG_RS18145

13. phospho-N-acetylmuramoyl-pentapeptide-transferase (meso-2,6-diaminopimelate) (PAPPT3), EC 2.7.8.13
   Undecaprenyl phosphate + UDP-N-acetylmuramoyl-L-alanyl-D-glutamyl-meso-2,6-diaminopimeloyl-D-alanyl-D-alanine → Undecaprenyl-diphospho-N-acetylmuramoyl-L-alanyl-D-glutamyl-meso-2,6-diaminopimeloyl-D-alanyl-D-alanine + UMP  (cytosol)
   Genes: WP_000893060.1 or IKG_RS19225

14. UDP-N-acetylglucosamine-N-acetylmuramyl-(pentapeptide)pyrophosphoryl-undecaprenol N-acetylglucosamine transferase (UAGPT3), EC 2.4.1.227
   UDP-N-acetyl-alpha-D-glucosamine(2-) + Undecaprenyl-diphospho-N-acetylmuramoyl-L-alanyl-D-glutamyl-meso-2,6-diaminopimeloyl-D-alanyl-D-alanine → H+ + Undecaprenyl-diphospho-N-acetylmuramoyl-(N-acetylglucosamine)-L-ala-D-glu-meso-2,6-diaminopimeloyl-D-ala-D-ala + UDP  (cytosol)
   Genes: WP_000724776.1 or IKG_RS21440 or WP_025689214.1 or IKG_RS19210 or IKG_RS18390 or WP_000047559.1

15. glutamine synthetase (uaagmda) (GLNSP3), EC 6.3.1.2
   ATP + Ammonium + Undecaprenyl-diphospho-N-acetylmuramoyl-(N-acetylglucosamine)-L-ala-D-glu-meso-2,6-diaminopimeloyl-D-ala-D-ala → ADP + H+ + phosphate + Undecaprenyl-diphospho-N-acetylmuramoyl-(N-acetylglucosamine)-L-alanyl-D-glutaminyl-meso-2,6-diaminopimeloyl-D-alanyl-D-alanine  (cytosol)
   Genes: IKG_RS18145

16. Peptidoglycan subunit synthesis (PEPGLY)
   Peptidoglycan polymer (n-1 subunits) + H+ + Undecaprenyl-diphospho-N-acetylmuramoyl-(N-acetylglucosamine)-L-ala-D-glu-meso-2,6-diaminopimeloyl-D-ala-D-ala → Peptidoglycan polymer (n subunits) + CO2 + Undecaprenyl diphosphate  (cytosol)
   Genes: IKG_RS06995 or IKG_RS05010 or IKG_RS07480 or IKG_RS26995

17. undecaprenyl-diphosphatase (UDCPDP), EC 3.6.1.27
   H2O + Undecaprenyl diphosphate → H+ + phosphate + Undecaprenyl phosphate  (cytosol)
   Genes: WP_000796253.1 or WP_001107047.1 or IKG_RS12905 or WP_001279958.1 or IKG_RS06630 or IKG_RS02990 or WP_001110128.1 or IKG_RS01125

18. Teichoic acid glucose substituted export (TECAGE)
   Peptidoglycan polymer (n-1 subunits) + Prenol-45n teichoic acid-glucose substituted ⇌ glycerol teichoic acid (n=45), linked, glucose substituted + Undecaprenyl phosphate  (cytosol)

19. Teichoic acid unsubstituted export (TECAUE)
   Peptidoglycan polymer (n-1 subunits) + Prenol-45n teichoic acid ⇌ glycerol teichoic acid (n=45), linked, unsubstituted + Undecaprenyl phosphate  (cytosol)

20. Polyglycerol-phosphate alpha-glucosyltransferase (PGPGT)
   Prenol-45n teichoic acid + 45 UDPglucose ⇌ 45 H+ + Prenol-45n teichoic acid-glucose substituted + 45 UDP  (cytosol)
   Genes: IKG_RS27220

21. Ethanolamine ammonia-lyase (ETHAAL), EC 4.3.1.7
   Ethanolamine → Acetaldehyde + Ammonium  (cytosol)
   Genes: WP_000625682.1 or IKG_RS01225

22. glucosamine-1-phosphate N-acetyltransferase (G1PACT), EC 2.3.1.157
   Acetyl-CoA + D-Glucosamine 1-phosphate → N-Acetyl-D-glucosamine 1-phosphate + CoA + H+  (cytosol)
   Genes: 1053244.3.5525_5_4.peg

23. glutamine synthetase (uaaAgld) (GLNSP1), EC 6.3.1.2
   ATP + Ammonium + Undecaprenyl-diphospho-N-acetylmuramoyl-(N-acetylglucosamine)-L-alanyl-D-glutamyl-L-lysyl-D-alanyl-D-alanine → ADP + H+ + phosphate + Undecaprenyl-diphospho-N-acetylmuramoyl-(N-acetylglucosamine)-L-alanyl-D-glutaminyl-L-lysyl-D-alanyl-D-alanine  (cytosol)
   Genes: IKG_RS18145

24. Hexadecanoyl(palmitoyl)-glycerol-3-phosphate O-acyltransferase (HDG3PACT)
   Glycerol 3-phosphate + fa6coa,Iso-C16:0 CoA Isohexadecanoyl-CoA ⇌ 1-hexadecanoyl-sn-glycerol 3-phosphate + CoA  (cytosol)
   Genes: (WP_000258974.1 or WP_000610837.1 or WP_000610868.1) or (IKG_RS18910 and IKG_RS17645)

25. isoheptadecanoyl-UDP-glucosyltransferase (monoglucosyl) (IHDUDPMG)
   1,2-Diisoheptadecanoyl-sn-glycerol + UDPglucose ⇌ H+ + Monoglucosyl-1,2 diisoheptadecanoylglycerol + UDP  (cytosol)
   Genes: IKG_RS02075

26. isoheptadecanoyl-UDP-glucosyltransferase (diglucosyl) (IHDUDPG)
   Monoglucosyl-1,2 diisoheptadecanoylglycerol + UDPglucose ⇌ Diglucosyl-1,2 diisoheptadecanoylglycerol + H+ + UDP  (cytosol)
   Genes: IKG_RS02075

27. isoheptadecanoyl-lipoteichoic acid synthesis (n=24), linked, unsubstituted (TECA1SI17), EC 2.7.8.12
   24 CDPglycerol + Diglucosyl-1,2 diisoheptadecanoylglycerol ⇌ 24 CMP + 24 H+ + Isoheptadecanoyllipoteichoic acid (n=24), linked, unsubstituted  (cytosol)
   Genes: IKG_RS26465

28. Isoheptadecanoyl-lipoteichoic acid synthesis n=24 linked glucose substituted (TECA2SI17)
   Isoheptadecanoyllipoteichoic acid (n=24), linked, unsubstituted + 24 UDPglucose ⇌ 24 H+ + Isoheptadecanoyllipoteichoic acid (n=24), linked, glucose substituted + 24 UDP  (cytosol)
   Genes: IKG_RS27220

29. Isoheptadecanoyl-lipoteichoic acid synthesis n=24 unlinked D-alanine substituted (TECA3SI17)
   24 D-alanine + 24 ATP + Isoheptadecanoyllipoteichoic acid (n=24), linked, unsubstituted → 24 AMP + 24 H2O + Isoheptadecanoyllipoteichoic acid (n=24), linked, D-alanine substituted + 24 Diphosphate  (cytosol)
   Genes: IKG_RS13580 or IKG_RS06555

30. isoheptadecanoyl-lipoteichoic acid synthesis (n=24), linked, N-acetylglucosamine substituted (TECA5SI17), EC 2.7.8.-
   Isoheptadecanoyllipoteichoic acid (n=24), linked, unsubstituted + 24 UDP-N-acetyl-alpha-D-glucosamine(2-) ⇌ 24 H+ + Isoheptadecanoyllipoteichoic acid (n=24), linked, N-acetyl-D-glucosamine + 24 UDP  (cytosol)
   Genes: IKG_RS26130

31. isopentadecanoyl-UDP-glucosyltransferase (monoglucosyl) (IPDUDPMG)
   1,2-Diisopentadecanoyl-sn-glycerol + UDPglucose ⇌ H+ + Monoglucosyl-1,2 diisopentadecanoylglycerol + UDP  (cytosol)
   Genes: IKG_RS02075

32. isopentadecanoyl-UDP-glucosyltransferase (diglucosyl) (IPDUDPG)
   Monoglucosyl-1,2 diisopentadecanoylglycerol + UDPglucose ⇌ Diglucosyl-1,2 diisopentadecanoylglycerol + H+ + UDP  (cytosol)
   Genes: IKG_RS02075

33. isopentadecanoyl-lipoteichoic acid synthesis (n=24), linked, unsubstituted (TECA1SI15), EC 2.7.8.12
   24 CDPglycerol + Diglucosyl-1,2 diisopentadecanoylglycerol ⇌ 24 CMP + 24 H+ + Isopentadecanoyllipoteichoic acid (n=24), linked, unsubstituted  (cytosol)
   Genes: IKG_RS26465

34. Isopentadecanoyl-lipoteichoic acid synthesis n=24 linked glucose substituted (TECA2SI15)
   Isopentadecanoyllipoteichoic acid (n=24), linked, unsubstituted + 24 UDPglucose ⇌ 24 H+ + Isopentadecanoyllipoteichoic acid (n=24), linked, glucose substituted + 24 UDP  (cytosol)
   Genes: IKG_RS27220

35. Isopentadecanoyl-lipoteichoic acid synthesis n=24 unlinked D-alanine substituted (TECA3SI15)
   24 D-alanine + 24 ATP + Isopentadecanoyllipoteichoic acid (n=24), linked, unsubstituted → 24 AMP + 24 H2O + Isopentadecanoyllipoteichoic acid (n=24), linked, D-alanine substituted + 24 Diphosphate  (cytosol)
   Genes: IKG_RS06555 or IKG_RS13580

36. isopentadecanoyl-lipoteichoic acid synthesis (n=24), linked, N-acetylglucosamine substituted (TECA5SI15), EC 2.7.8.-
   Isopentadecanoyllipoteichoic acid (n=24), linked, unsubstituted + 24 UDP-N-acetyl-alpha-D-glucosamine(2-) ⇌ 24 H+ + Isopentadecanoyllipoteichoic acid (n=24), linked, N-acetyl-D-glucosamine + 24 UDP  (cytosol)
   Genes: IKG_RS26130

37. isotetradecanoyl-UDP-glucosyltransferase (monoglucosyl) (ITDUDPMG)
   1,2-Diisotetradecanoyl-sn-glycerol + UDPglucose ⇌ H+ + Monoglucosyl-1,2 diisotetradecanoylglycerol + UDP  (cytosol)
   Genes: IKG_RS02075

38. isotetradecanoyl-UDP-glucosyltransferase (diglucosyl) (ITDUDPG)
   Monoglucosyl-1,2 diisotetradecanoylglycerol + UDPglucose ⇌ Diglucosyl-1,2 diisotetradecanoylglycerol + H+ + UDP  (cytosol)
   Genes: IKG_RS02075

39. isotetradecanoyl-lipoteichoic acid synthesis (n=24), linked, unsubstituted (TECA1SI14), EC 2.7.8.12
   24 CDPglycerol + Diglucosyl-1,2 diisotetradecanoylglycerol ⇌ 24 CMP + 24 H+ + Isotetradecanoyllipoteichoic acid (n=24), linked, unsubstituted  (cytosol)
   Genes: IKG_RS26465

40. Isotetradecanoyl-lipoteichoic acid synthesis n=24 linked glucose substituted (TECA2SI14)
   Isotetradecanoyllipoteichoic acid (n=24), linked, unsubstituted + 24 UDPglucose ⇌ 24 H+ + Isotetradecanoyllipoteichoic acid (n=24), linked, glucose substituted + 24 UDP  (cytosol)
   Genes: IKG_RS27220

41. Isotetradecanoyl-lipoteichoic acid synthesis n=24 unlinked D-alanine substituted (TECA3SI14)
   24 D-alanine + 24 ATP + Isotetradecanoyllipoteichoic acid (n=24), linked, unsubstituted → 24 AMP + 24 H2O + Isotetradecanoyllipoteichoic acid (n=24), linked, D-alanine substituted + 24 Diphosphate  (cytosol)
   Genes: IKG_RS06555 or IKG_RS13580

42. isotetradecanoyl-lipoteichoic acid synthesis (n=24), linked, N-acetylglucosamine substituted (TECA5SI14), EC 2.7.8.-
   Isotetradecanoyllipoteichoic acid (n=24), linked, unsubstituted + 24 UDP-N-acetyl-alpha-D-glucosamine(2-) ⇌ 24 H+ + Isotetradecanoyllipoteichoic acid (n=24), linked, N-acetyl-D-glucosamine + 24 UDP  (cytosol)
   Genes: IKG_RS26130

43. isohexadecanoyl-UDP-glucosyltransferase (monoglucosyl) (IXDUDPMG)
   1,2-Diisohexadecanoyl-sn-glycerol + UDPglucose ⇌ H+ + Monoglucosyl-1,2 diisohexadecanoylglycerol + UDP  (cytosol)
   Genes: IKG_RS02075

44. isohexadecanoyl-UDP-glucosyltransferase (diglucosyl) (IXDUDPG)
   Monoglucosyl-1,2 diisohexadecanoylglycerol + UDPglucose ⇌ Diglucosyl-1,2 diisohexadecanoylglycerol + H+ + UDP  (cytosol)
   Genes: IKG_RS02075

45. isohexadecanoyl-lipoteichoic acid synthesis (n=24), linked, unsubstituted (TECA1SI16), EC 2.7.8.12
   24 CDPglycerol + Diglucosyl-1,2 diisohexadecanoylglycerol ⇌ 24 CMP + 24 H+ + Isohexadecanoyllipoteichoic acid (n=24), linked, unsubstituted  (cytosol)
   Genes: IKG_RS26465

46. Isohexadecanoyl-lipoteichoic acid synthesis n=24 linked glucose substituted (TECA2SI16)
   Isohexadecanoyllipoteichoic acid (n=24), linked, unsubstituted + 24 UDPglucose ⇌ 24 H+ + Isohexadecanoyllipoteichoic acid (n=24), linked, glucose substituted + 24 UDP  (cytosol)
   Genes: IKG_RS27220

47. Isohexadecanoyl-lipoteichoic acid synthesis n=24 unlinked D-alanine substituted (TECA3SI16)
   24 D-alanine + 24 ATP + Isohexadecanoyllipoteichoic acid (n=24), linked, unsubstituted → 24 AMP + 24 H2O + Isohexadecanoyllipoteichoic acid (n=24), linked, D-alanine substituted + 24 Diphosphate  (cytosol)
   Genes: IKG_RS13580 or IKG_RS06555

48. isohexadecanoyl-lipoteichoic acid synthesis (n=24), linked, N-acetylglucosamine substituted (TECA5SI16), EC 2.7.8.-
   Isohexadecanoyllipoteichoic acid (n=24), linked, unsubstituted + 24 UDP-N-acetyl-alpha-D-glucosamine(2-) ⇌ 24 H+ + Isohexadecanoyllipoteichoic acid (n=24), linked, N-acetyl-D-glucosamine + 24 UDP  (cytosol)
   Genes: IKG_RS26130

49. Myristoyl-UDP-glucosyltransferase monoglucosyl (MUDPMGT)
   1,2-Diacyl-sn-glycerol (ditetradecanoyl, n-C14:0) + UDPglucose ⇌ H+ + Monoglucosyl-1,2 dimyristoylglycerol + UDP  (cytosol)
   Genes: IKG_RS02075

50. Myristoyl-UDP-glucosyltransferase diglucosyl (MUDPDGT)
   Monoglucosyl-1,2 dimyristoylglycerol + UDPglucose ⇌ Diglucosyl-1,2 dimyristoylglycerol + H+ + UDP  (cytosol)
   Genes: IKG_RS02075

51. myristoyl-lipoteichoic acid synthesis (n=24), linked, unsubstituted (TECA1S140), EC 2.7.8.12
   24 CDPglycerol + Diglucosyl-1,2 dimyristoylglycerol ⇌ 24 CMP + 24 H+ + Myristoyllipoteichoic acid (n=24), linked, unsubstituted  (cytosol)
   Genes: IKG_RS26465

52. Myristoyl-lipoteichoic acid synthesis n=24 linked glucose substituted (TECA2S140)
   Myristoyllipoteichoic acid (n=24), linked, unsubstituted + 24 UDPglucose ⇌ 24 H+ + Myristoyllipoteichoic acid (n=24), linked, glucose substituted + 24 UDP  (cytosol)
   Genes: IKG_RS27220

53. Myristoyl-lipoteichoic acid synthesis n=24 unlinked D-alanine substituted (TECA3S140)
   24 D-alanine + 24 ATP + Myristoyllipoteichoic acid (n=24), linked, unsubstituted → 24 AMP + 24 H2O + Myristoyllipoteichoic acid (n=24), linked, D-alanine substituted + 24 Diphosphate  (cytosol)
   Genes: IKG_RS13580 or IKG_RS06555

54. myristoyl-lipoteichoic acid synthesis (n=24), linked, N-acetylglucosamine substituted (TECA5S140), EC 2.7.8.-
   Myristoyllipoteichoic acid (n=24), linked, unsubstituted + 24 UDP-N-acetyl-alpha-D-glucosamine(2-) ⇌ 24 H+ + Myristoyllipoteichoic acid (n=24), linked, N-acetyl-D-glucosamine + 24 UDP  (cytosol)
   Genes: IKG_RS26130

55. phosphoglucosamine mutase (PGAMT), EC 5.4.2.10
   D-Glucosamine 1-phosphate ⇌ D-Glucosamine 6-phosphate  (cytosol)
   Genes: 1053244.3.79_3.peg

56. Palmitoyl-UDP-glucosyltransferase monoglucosyl (PUDPMGT)
   1,2-Diacyl-sn-glycerol (dihexadecanoyl, n-C16:0) + UDPglucose ⇌ H+ + Monoglucosyl-1,2 dipalmitoylglycerol + UDP  (cytosol)
   Genes: IKG_RS02075

57. Palmitoyl-UDP-glucosyltransferase diglucosyl (PUDPDGT)
   Monoglucosyl-1,2 dipalmitoylglycerol + UDPglucose ⇌ Diglucosyl-1,2 dipalmitoylglycerol + H+ + UDP  (cytosol)
   Genes: IKG_RS02075

58. palmitoyl-lipoteichoic acid synthesis (n=24), linked, unsubstituted (TECA1S160), EC 2.7.8.12
   24 CDPglycerol + Diglucosyl-1,2 dipalmitoylglycerol ⇌ 24 CMP + 24 H+ + Palmitoyllipoteichoic acid (n=24), linked, unsubstituted  (cytosol)
   Genes: IKG_RS26465

59. Palmitoyl-lipoteichoic acid synthesis n=24 linked glucose substituted (TECA2S160)
   Palmitoyllipoteichoic acid (n=24), linked, unsubstituted + 24 UDPglucose ⇌ 24 H+ + Palmitoyllipoteichoic acid (n=24), linked, glucose substituted + 24 UDP  (cytosol)
   Genes: IKG_RS27220

60. Palmitoyl-lipoteichoic acid synthesis n=24 unlinked D-alanine substituted (TECA3S160)
   24 D-alanine + 24 ATP + Palmitoyllipoteichoic acid (n=24), linked, unsubstituted → 24 AMP + 24 H2O + Palmitoyllipoteichoic acid (n=24), linked, D-alanine substituted + 24 Diphosphate  (cytosol)
   Genes: IKG_RS13580 or IKG_RS06555

61. palmitoyl-lipoteichoic acid synthesis (n=24), linked, N-acetylglucosamine substituted (TECA5S160), EC 2.7.8.-
   Palmitoyllipoteichoic acid (n=24), linked, unsubstituted + 24 UDP-N-acetyl-alpha-D-glucosamine(2-) ⇌ 24 H+ + Palmitoyllipoteichoic acid (n=24), linked, N-acetyl-D-glucosamine + 24 UDP  (cytosol)
   Genes: IKG_RS26130

62. Stearoyl-glycerol-3-phosphate O-acyltransferase (SGAT)
   Glycerol 3-phosphate + Stearoyl-CoA (n-C18:0CoA) → 1-octadecanoyl-sn-glycerol 3-phosphate + CoA  (cytosol)
   Genes: (WP_000610868.1 or WP_000258974.1 or WP_000610837.1) or (IKG_RS17645 and IKG_RS18910)

63. Stearoyl-UDP-glucosyltransferase monoglucosyl (SUDPMGT)
   1,2-Diacyl-sn-glycerol (dioctadecanoyl, n-C18:0) + UDPglucose → H+ + Monoglucosyl-1,2 distearoylglycerol + UDP  (cytosol)
   Genes: IKG_RS02075

64. Stearoyl-UDP-glucosyltransferase diglucosyl (SUDPDGT)
   Monoglucosyl-1,2 distearoylglycerol + UDPglucose → Diglucosyl-1,2 distearoylglycerol + H+ + UDP  (cytosol)
   Genes: IKG_RS02075

65. stearoyl-lipoteichoic acid synthesis (n=24), linked, unsubstituted (TECA1S180), EC 2.7.8.12
   24 CDPglycerol + Diglucosyl-1,2 distearoylglycerol ⇌ 24 CMP + 24 H+ + Stearoyllipoteichoic acid (n=24), linked, unsubstituted  (cytosol)
   Genes: IKG_RS26465

66. Stearoyl-lipoteichoic acsd synthesis n=24 linked glucose substituted (TECA2S180)
   Stearoyllipoteichoic acid (n=24), linked, unsubstituted + 24 UDPglucose ⇌ 24 H+ + Stearoyllipoteichoic acid (n=24), linked, glucose substituted + 24 UDP  (cytosol)
   Genes: IKG_RS27220

67. Stearoyl-lipoteichoic acid synthesis n=24 unlinked D-alanine substituted (TECA3S180)
   24 D-alanine + 24 ATP + Stearoyllipoteichoic acid (n=24), linked, unsubstituted → 24 AMP + 24 H2O + 24 Diphosphate + Stearoyllipoteichoic acid (n=24), linked, D-alanine substituted  (cytosol)
   Genes: IKG_RS13580 or IKG_RS06555

68. stearoyl-lipoteichoic acid synthesis (n=24), linked, N-acetylglucosamine substituted (TECA5S180), EC 2.7.8.-
   Stearoyllipoteichoic acid (n=24), linked, unsubstituted + 24 UDP-N-acetyl-alpha-D-glucosamine(2-) ⇌ 24 H+ + Stearoyllipoteichoic acid (n=24), linked, N-acetyl-D-glucosamine + 24 UDP  (cytosol)
   Genes: IKG_RS26130

69. Tetradecanoyl-CoA(myristoyl)-glycerol-3-phosphate O-acyltransferase (TDG3PACT)
   Glycerol 3-phosphate + Tetradecanoyl-CoA (n-C14:0CoA) ⇌ 1-tetradecanoyl-sn-glycerol 3-phosphate + CoA  (cytosol)
   Genes: (WP_000258974.1 or WP_000610837.1 or WP_000610868.1) or (IKG_RS18910 and IKG_RS17645)

70. DTDP-4-Dehydrorhamnose 3, 5-Epimerase (TDPDRE), EC 5.1.3.13
   dTDP-4-dehydro-6-deoxy-alpha-D-glucose(2-) → dTDP-4-dehydro-6-deoxy-L-mannose(2-)  (cytosol)
   Genes: WP_000869415.1 or IKG_RS05745

71. anteisopentadecanoyl-lipoteichoic acid synthesis (n=24), linked, unsubstituted (TECA1SAI15), EC 2.7.8.12
   24 CDPglycerol + Diglucosyl-1,2 dianteisopentadecanoylglycerol ⇌ Anteisopentadecanoyllipoteichoic acid (n=24), linked, unsubstituted + 24 CMP + 24 H+  (cytosol)
   Genes: IKG_RS26465

72. Anteisopentadecanoyl-lipoteichoic acid synthesis n=24 linked glucose substituted (TECA2SAI15)
   Anteisopentadecanoyllipoteichoic acid (n=24), linked, unsubstituted + 24 UDPglucose ⇌ Anteisopentadecanoyllipoteichoic acid (n=24), linked, glucose substituted + 24 H+ + 24 UDP  (cytosol)
   Genes: IKG_RS27220

73. Anteisopentadecanoyl-lipoteichoic acid synthesis n=24 unlinked D-alanine substituted (TECA3SAI15)
   Anteisopentadecanoyllipoteichoic acid (n=24), linked, unsubstituted + 24 D-alanine + 24 ATP → Anteisopentadecanoyllipoteichoic acid (n=24), linked, D-alanine substituted + 24 AMP + 24 H2O + 24 Diphosphate  (cytosol)
   Genes: IKG_RS06555 or IKG_RS13580

74. anteisopentadecanoyl-lipoteichoic acid synthesis (n=24), linked, N-acetylglucosamine substituted (TECA5SAI15), EC 2.7.8.-
   Anteisopentadecanoyllipoteichoic acid (n=24), linked, unsubstituted + 24 UDP-N-acetyl-alpha-D-glucosamine(2-) ⇌ Anteisopentadecanoyllipoteichoic acid (n=24), linked, N-acetyl-D-glucosamine + 24 H+ + 24 UDP  (cytosol)
   Genes: IKG_RS26130

75. anteisoheptadecanoyl-lipoteichoic acid synthesis (n=24), linked, unsubstituted (TECA1SAI17), EC 2.7.8.12
   24 CDPglycerol + Diglucosyl-1,2 dianteisoheptadecanoylglycerol ⇌ Anteisoheptadecanoyllipoteichoic acid (n=24), linked, unsubstituted + 24 CMP + 24 H+  (cytosol)
   Genes: IKG_RS26465

76. Anteisoheptadecanoyl-lipoteichoic acid synthesis n=24 linked glucose substituted (TECA2SAI17)
   Anteisoheptadecanoyllipoteichoic acid (n=24), linked, unsubstituted + 24 UDPglucose ⇌ Anteisoheptadecanoyllipoteichoic acid (n=24), linked, glucose substituted + 24 H+ + 24 UDP  (cytosol)
   Genes: IKG_RS27220

77. Anteisoheptadecanoyl-lipoteichoic acid synthesis n=24 unlinked D-alanine substituted (TECA3SAI17)
   Anteisoheptadecanoyllipoteichoic acid (n=24), linked, unsubstituted + 24 D-alanine + 24 ATP → Anteisoheptadecanoyllipoteichoic acid (n=24), linked, D-alanine substituted + 24 AMP + 24 H2O + 24 Diphosphate  (cytosol)
   Genes: IKG_RS13580 or IKG_RS06555

78. anteisoheptadecanoyl-lipoteichoic acid synthesis (n=24), linked, N-acetylglucosamine substituted (TECA5SAI17), EC 2.7.8.-
   Anteisoheptadecanoyllipoteichoic acid (n=24), linked, unsubstituted + 24 UDP-N-acetyl-alpha-D-glucosamine(2-) ⇌ Anteisoheptadecanoyllipoteichoic acid (n=24), linked, N-acetyl-D-glucosamine + 24 H+ + 24 UDP  (cytosol)
   Genes: IKG_RS26130

79. UDP-N-acetylenolpyruvoylglucosamine reductase (UAPGR), EC 1.1.1.158
   H+ + NADPH + UDP-N-acetyl-3-O-(1-carboxyvinyl)-D-glucosamine → NADP+ + UDP-N-acetylmuramate  (cytosol)
   Genes: WP_000437018.1 or WP_000946323.1 or IKG_RS19205 or IKG_RS25590 or WP_001057101.1 or IKG_RS07895

80. UDP-N-acetylmuramoyl-L-alanine synthetase (UAMAS), EC 6.3.2.8
   L-alanine + ATP + UDP-N-acetylmuramate → ADP + H+ + phosphate + UDP-N-acetylmuramoyl-L-alanine  (cytosol)
   Genes: IKG_RS23605 or WP_000012495.1

81. UDP-N-acetylmuramoyl-L-alanyl-D-glutamate synthetase (UAMAGS), EC 6.3.2.9
   ATP + D-Glutamate + UDP-N-acetylmuramoyl-L-alanine → ADP + H+ + phosphate + UDP-N-acetylmuramoyl-L-alanyl-D-glutamate  (cytosol)
   Genes: IKG_RS19220 or WP_000860111.1

82. UDP-N-acetylmuramoyl-L-alanyl-D-glutamate:L-lysine ligase (AMAGLL)
   ATP + L-lysine + UDP-N-acetylmuramoyl-L-alanyl-D-glutamate ⇌ ADP + H+ + phosphate + UDP-N-acetylmuramoyl-L-alanyl-alpha-D-glutamyl-L-lysine  (cytosol)
   Genes: WP_000366604.1 or IKG_RS21505 or WP_000642749.1

83. UDP-N-acetylmuramoyl-L-alanyl-D-glutamyl-meso-2,6-diaminopimelate synthetase (UAAGDS), EC 6.3.2.13
   meso-2,6-Diaminoheptanedioate + ATP + UDP-N-acetylmuramoyl-L-alanyl-D-glutamate → ADP + H+ + phosphate + UDP-N-acetylmuramoyl-L-alanyl-D-gamma-glutamyl-meso-2,6-diaminopimelate  (cytosol)
   Genes: IKG_RS19230

84. UDP-N-acetylmuramoyl-L-alanyl-D-glutamyl-meso-2,6-diaminopimeloyl-D-alanyl-D-alanine synthetase (UGMDDS), EC 6.3.2.15
   D-Alanyl-D-alanine + ATP + UDP-N-acetylmuramoyl-L-alanyl-D-gamma-glutamyl-meso-2,6-diaminopimelate → ADP + H+ + phosphate + UDP-N-acetylmuramoyl-L-alanyl-D-glutamyl-meso-2,6-diaminopimeloyl-D-alanyl-D-alanine  (cytosol)

85. Undecaprenyl diphosphate synthase (UDCPDPS), EC 2.5.1.31
   Farnesyl diphosphate + 8 Isopentenyl diphosphate → 8 Diphosphate + Undecaprenyl diphosphate  (cytosol)
   Genes: IKG_RS18760

86. URFGTT, EC 2.1.1.-
   2-Octaprenyl-6-methoxy-1,4-benzoquinone + S-Adenosyl-L-methionine → 2-Octaprenyl-3-methyl-6-methoxy-1,4-benzoquinone + S-Adenosyl-L-homocysteine + H+  (cytosol)
   Genes: 1053244.3.1406_13.peg or 1053244.3.1948_13.peg

Genes: IKG_RS26130, IKG_RS04095, WP_000960314.1, IKG_RS06555, IKG_RS13580, IKG_RS06565, IKG_RS29350, IKG_RS06570, IKG_RS06560, WP_000807310.1, WP_000366604.1, IKG_RS21505, WP_000642749.1, IKG_RS19225, WP_000893060.1, IKG_RS26465, WP_000625682.1, IKG_RS01225, 1053244.3.5525_5_4.peg, IKG_RS18145, WP_000258974.1, WP_000610837.1, WP_000610868.1, IKG_RS18910, IKG_RS17645, IKG_RS02075, IKG_RS06995, IKG_RS05010, IKG_RS07480, IKG_RS26995, 1053244.3.79_3.peg, IKG_RS27220, WP_000730995.1, WP_000869415.1, IKG_RS05745, IKG_RS07670, IKG_RS07665, IKG_RS19230, IKG_RS18390, IKG_RS19210, WP_000047559.1, IKG_RS21440, WP_000724776.1, WP_025689214.1, IKG_RS19220, WP_000860111.1, IKG_RS23605, WP_000012495.1, WP_000437018.1, WP_000946323.1, IKG_RS19205, IKG_RS25590, WP_001057101.1, IKG_RS07895, WP_000796253.1, WP_001107047.1, IKG_RS12905, WP_001279958.1, IKG_RS06630, IKG_RS02990, WP_001110128.1, IKG_RS01125, IKG_RS18760, 1053244.3.1406_13.peg, 1053244.3.1948_13.peg